One subsystem of Path2Models BMID000000140463, a genome-scale metabolic model of Ralstonia metallidurans (strain CH34 / ATCC 43123 / DSM 2839): 27 reactions and 83 genes.
The model assigns no subsystems; reactions are grouped by the KEGG pathway of their KEGG reaction, so a group may be only a fragment of its pathway. Arrows are two-way because the pipeline did not curate directions.

1. R02601, EC 4.2.1.-, 4.2.1.80
   H2O + 2-Hydroxy-2,4-pentadienoate ⇌ 4-hydroxy-2-oxopentanoate  (intracellular)
   Genes: Rmet_1321 or Rmet_5207 or MetaCyc_GJ5G_5702_MONOMER or MetaCyc_GJ5G_287_MONOMER or MetaCyc_GJ5G_1382_MONOMER or MetaCyc_GJ5G_83_MONOMER

2. 4-hydroxy-2-oxopentanoate pyruvate-lyase (acetaldehyde-forming), EC 4.1.3.39
   pyruvate + acetaldehyde ⇌ 4-hydroxy-2-oxopentanoate  (intracellular)
   Genes: Rmet_1319 or Rmet_5209 or MetaCyc_GJ5G_1380_MONOMER

3. L-Phenylalanine:2-oxoglutarate aminotransferase, EC 2.6.1.1, 2.6.1.24, 2.6.1.42, 2.6.1.5, 2.6.1.57, 2.6.1.58, 2.6.1.60, 2.6.1.7, 2.6.1.9
   2-oxoglutarate + L-phenylalanine ⇌ keto-phenylpyruvate + L-glutamate  (intracellular)
   Genes: Rmet_1018 or Rmet_4927 or Rmet_0717 or Rmet_3247 or MetaCyc_GJ5G_5408_MONOMER or MetaCyc_GJ5G_1061_MONOMER or MetaCyc_GJ5G_357_MONOMER or MetaCyc_GJ5G_4548_MONOMER or MetaCyc_GJ5G_2075_MONOMER or MetaCyc_GJ5G_2877_MONOMER

4. Phenylpyruvate:oxygen oxidoreductase (hydroxylating,decarboxylating), EC 1.13.11.27
   CO(2) + (2-hydroxyphenyl)acetate ⇌ keto-phenylpyruvate + dioxygen  (intracellular)
   Genes: Rmet_4925 or MetaCyc_GJ5G_5406_MONOMER

5. (2E)-3-(3-hydroxyphenyl)prop-2-enoate,NADH:oxygen oxidoreductase (2-hydroxylating), EC 1.14.13.127
   H(+) + NADH(2-) + 3-coumarate + dioxygen ⇌ 2,3-dihydroxy-trans-cinnamate + H2O + NAD(+)  (intracellular)
   Genes: Rmet_0339

6. 3-(3-hydroxyphenyl)propanoate,NADH:oxygen oxidoreductase (2-hydroxylating), EC 1.14.13.127
   H2O + NAD(+) + 3-(2,3-dihydroxyphenyl)propanoate ⇌ H(+) + NADH(2-) + 3-(3-hydroxyphenyl)propanoate + dioxygen  (intracellular)
   Genes: Rmet_0339

7. (S)-3-hydroxyacyl-CoA:NAD+ oxidoreductase, EC 1.1.1.157, 1.1.1.35
   H(+) + NADH(2-) + 3-oxoadipyl-CoA(5-) ⇌ 3-hydroxyadipyl-CoA + NAD(+)  (intracellular)
   Genes: Rmet_0212 or Rmet_0974 or Rmet_5511 or MetaCyc_GJ5G_2339_MONOMER or MetaCyc_GJ5G_5042_MONOMER or MetaCyc_GJ5G_5602_MONOMER or MetaCyc_GJ5G_5647_MONOMER or MetaCyc_GJ5G_554_MONOMER

8. (3S)-3-hydroxyacyl-CoA hydro-lyase, EC 4.2.1.17
   H2O + 2,3-didehydroadipoyl-CoA ⇌ 3-hydroxyadipyl-CoA  (intracellular)
   Genes: Rmet_0080 or Rmet_0841 or Rmet_2022 or Rmet_3162 or Rmet_5154 or Rmet_5505 or Rmet_5511

9. acetaldehyde:NAD+ oxidoreductase (CoA-acetylating), EC 1.2.1.10
   H(+) + NADH(2-) + acetyl-CoA(4-) ⇌ CoA + acetaldehyde + NAD(+)  (intracellular)
   Genes: Rmet_1320 or Rmet_5208 or MetaCyc_GJ5G_5703_MONOMER or MetaCyc_GJ5G_1381_MONOMER

10. L-phenylalanine:NAD+ oxidoreductase (deaminating), EC 1.4.1.20, 1.4.1.9
   H2O + NAD(+) + L-phenylalanine ⇌ H(+) + NADH(2-) + NH4(+) + keto-phenylpyruvate  (intracellular)
   Genes: Rmet_0717 or Rmet_1018 or Rmet_3247 or Rmet_4927

11. Phenylethylalcohol:NAD+ oxidoreductase, EC 1.1.1.1, 1.1.1.90
   H(+) + NADH(2-) + phenylacetaldehyde ⇌ 2-phenylethanol + NAD(+)  (intracellular)
   Genes: MetaCyc_GJ5G_4719_MONOMER or MetaCyc_GJ5G_5593_MONOMER or MetaCyc_GJ5G_6175_MONOMER or MetaCyc_GJ5G_5254_MONOMER or MetaCyc_GJ5G_5425_MONOMER or MetaCyc_GJ5G_6063_MONOMER or MetaCyc_GJ5G_1140_MONOMER

12. D-phenylalanine:acceptor oxidoreductase (deaminating), EC 1.4.99.1
   H2O + D-phenylalanine zwitterion + an oxidized electron acceptor ⇌ NH4(+) + keto-phenylpyruvate + AH2  (intracellular)
   Genes: Rmet_0700 or Rmet_0740 or Rmet_1877 or Rmet_4441 or Rmet_5580

13. 2-phenylacetamide amidohydrolase, EC 3.5.1.4
   H(+) + H2O + 2-phenylacetamide ⇌ H(+) + NH4(+) + phenylacetate  (intracellular)
   Genes: Rmet_0495 or Rmet_1937 or Rmet_3556 or Rmet_4787

14. L-Phenylalanine:oxygen oxidoreductase (deaminating), EC 1.4.3.2
   H2O + dioxygen + L-phenylalanine ⇌ NH4(+) + keto-phenylpyruvate + hydrogen peroxide  (intracellular)
   Genes: Rmet_0717 or Rmet_1018 or Rmet_3247 or Rmet_4927

15. D-Phenylalanine:2-oxoglutarate aminotransferase, EC 2.6.1.21
   2-oxoglutarate + D-phenylalanine zwitterion ⇌ keto-phenylpyruvate + D-glutamate  (intracellular)
   Genes: Rmet_2249

16. L-phenylalanine:pyruvate aminotransferase, EC 2.6.1.58
   pyruvate + L-phenylalanine ⇌ keto-phenylpyruvate + L-alanine zwitterion  (intracellular)
   Genes: Rmet_0717 or Rmet_1018 or Rmet_3247 or Rmet_4927

17. Phenylacetate:CoA ligase, EC 6.2.1.-, 6.2.1.30
   diphosphate(3-) + AMP + phenylacetyl-CoA(4-) ⇌ CoA + ATP + phenylacetate  (intracellular)
   Genes: Rmet_0220 or Rmet_3165 or MetaCyc_GJ5G_225_MONOMER or MetaCyc_GJ5G_3382_MONOMER

18. R09840, EC 3.1.2.-
   H2O + phenylacetyl-CoA(4-) ⇌ H(+) + CoA + phenylacetate  (intracellular)
   Genes: Rmet_3164

19. L-Phenylalanine,tetrahydrobiopterin:oxygen oxidoreductase (4-hydroxylating), EC 1.14.16.1
   5,6,7,8-tetrahydrobiopterin + dioxygen + L-phenylalanine ⇌ H2O + D-erythro-7,8-dihydrobiopterin + L-tyrosine zwitterion  (intracellular)
   Genes: Rmet_3533

20. L-Phenylalanine:oxygen 2-oxidoreductase (decarboxylating), EC 1.11.1.21, 1.11.1.7
   dioxygen + L-phenylalanine ⇌ CO(2) + 2-phenylacetamide  (intracellular)
   Genes: Rmet_5371

21. phenylacetyl-CoA:oxygen oxidoreductase (1,2-epoxidizing), EC 1.14.13.149
   H2O + 2-(1,2-epoxy-1,2-dihydrophenyl)acetyl-CoA + NADP(+) ⇌ H(+) + dioxygen + phenylacetyl-CoA(4-) + NADPH  (intracellular)
   Genes: Rmet_3369 or Rmet_3370 or Rmet_3371 or Rmet_3372 or Rmet_3373 or MetaCyc_GJ5G_3610_MONOMER

22. N-Benzoylglycine amidohydrolase, EC 3.5.1.32
   benzoate + glycine ⇌ N-benzoylglycine + H2O  (intracellular)
   Genes: Rmet_0021 or Rmet_3159 or Rmet_4507 or Rmet_5222 or MetaCyc_GJ5G_4961_MONOMER or MetaCyc_GJ5G_5718_MONOMER or MetaCyc_GJ5G_5923_MONOMER or MetaCyc_GJ5G_21_MONOMER or MetaCyc_GJ5G_3369_MONOMER

23. 2-(1,2-epoxy-1,2-dihydrophenyl)acetyl-CoA isomerase, EC 5.3.3.18
   oxepin-CoA ⇌ 2-(1,2-epoxy-1,2-dihydrophenyl)acetyl-CoA  (intracellular)
   Genes: Rmet_3163 or MetaCyc_GJ5G_3380_MONOMER

24. Succinyl-CoA:acetyl-CoA C-acyltransferase, EC 2.3.1.-, 2.3.1.16, 2.3.1.174
   CoA + 3-oxoadipyl-CoA(5-) ⇌ acetyl-CoA(4-) + succinyl-CoA(5-)  (intracellular)
   Genes: Rmet_0387 or Rmet_3669

25. R09839
   CoA + 3-oxo-5,6-dehydrosuberyl-CoA ⇌ acetyl-CoA(4-) + 2,3-didehydroadipoyl-CoA  (intracellular)
   Genes: Rmet_3163

26. 2-oxepin-2(3H)-ylideneacetyl-CoA hydrolyase, EC 3.7.1.16
   H2O + oxepin-CoA ⇌ 3-oxo-5,6-dehydrosuberyl-CoA semialdehyde  (intracellular)

27. 3-oxo-5,6-dehydrosuberyl-CoA semialdehyde:NADP+ oxidoreductase, EC 1.17.1.7
   H2O + 3-oxo-5,6-dehydrosuberyl-CoA semialdehyde + NADP(+) ⇌ 2 H(+) + 3-oxo-5,6-dehydrosuberyl-CoA + NADPH  (intracellular)

Genes: Rmet_1319, Rmet_5209, MetaCyc_GJ5G_1380_MONOMER, Rmet_0220, Rmet_3165, MetaCyc_GJ5G_225_MONOMER, MetaCyc_GJ5G_3382_MONOMER, Rmet_1321, Rmet_5207, MetaCyc_GJ5G_5702_MONOMER, MetaCyc_GJ5G_287_MONOMER, MetaCyc_GJ5G_1382_MONOMER, MetaCyc_GJ5G_83_MONOMER, Rmet_0339, Rmet_4925, MetaCyc_GJ5G_5406_MONOMER, Rmet_1018, Rmet_4927, Rmet_0717, Rmet_3247, MetaCyc_GJ5G_5408_MONOMER, MetaCyc_GJ5G_1061_MONOMER, MetaCyc_GJ5G_357_MONOMER, MetaCyc_GJ5G_4548_MONOMER, MetaCyc_GJ5G_2075_MONOMER, MetaCyc_GJ5G_2877_MONOMER, Rmet_2249, Rmet_0700, Rmet_0740, Rmet_1877, Rmet_4441, Rmet_5580, Rmet_0495, Rmet_1937, Rmet_3556, Rmet_4787, Rmet_0021, Rmet_3159, Rmet_4507, Rmet_5222, MetaCyc_GJ5G_4961_MONOMER, MetaCyc_GJ5G_5718_MONOMER, MetaCyc_GJ5G_5923_MONOMER, MetaCyc_GJ5G_21_MONOMER, MetaCyc_GJ5G_3369_MONOMER, Rmet_3533, Rmet_5371, Rmet_3369, Rmet_3370, Rmet_3371, Rmet_3372, Rmet_3373, MetaCyc_GJ5G_3610_MONOMER, Rmet_3163, MetaCyc_GJ5G_3380_MONOMER, Rmet_0080, Rmet_0841, Rmet_2022, Rmet_3162, Rmet_5154, Rmet_5505, Rmet_5511, Rmet_0212, Rmet_0974, MetaCyc_GJ5G_2339_MONOMER, MetaCyc_GJ5G_5042_MONOMER, MetaCyc_GJ5G_5602_MONOMER, MetaCyc_GJ5G_5647_MONOMER, MetaCyc_GJ5G_554_MONOMER, Rmet_3164, Rmet_0387, Rmet_3669, Rmet_1320, Rmet_5208, MetaCyc_GJ5G_5703_MONOMER, MetaCyc_GJ5G_1381_MONOMER, MetaCyc_GJ5G_4719_MONOMER, MetaCyc_GJ5G_5593_MONOMER, MetaCyc_GJ5G_6175_MONOMER, MetaCyc_GJ5G_5254_MONOMER, MetaCyc_GJ5G_5425_MONOMER, MetaCyc_GJ5G_6063_MONOMER, MetaCyc_GJ5G_1140_MONOMER

Subsystem: Phenylalanine metabolism